STM_v1_0 (opencobra/m_model_collection): Lipopolysaccharide Biosynthesis / Recycling
Organism: Salmonella enterica subsp. enterica serovar Typhimurium str. LT2
84 reactions and 47 genes.
The model file names no subsystems; reactions are grouped by the subsystem or pathway that their identifiers have in BiGG, VMH, KEGG or MetaCyc, so a group may be only a fragment of its pathway.

- Undecaprenyl-diphospho-N-acetylglucosamine-N-acetylmannosaminuronate-N-acetamido-4-6-dideoxy-D-galactose [cytosol] → Undecaprenyl-diphospho-N-acetylglucosamine-N-acetylmannosaminuronate-N-acetamido-4-6-dideoxy-D-galactose [periplasm]. enterobacterial common antigen transferase flippase cytoplasm to periplasm, encoded by wzxE.
- 2 Undecaprenyl-diphospho-N-acetylglucosamine-N-acetylmannosaminuronate-N-acetamido-4-6-dideoxy-D-galactose → H + Undecaprenyl-diphosphate + enterobacterial-common-antigen-x2-undecaprenyl-diphosphate in the periplasm. enterobacterial common antigen polymerase periplasm, encoded by wecF and wzzE.
- enterobacterial-common-antigen-x2-undecaprenyl-diphosphate + Undecaprenyl-diphospho-N-acetylglucosamine-N-acetylmannosaminuronate-N-acetamido-4-6-dideoxy-D-galactose → H + Undecaprenyl-diphosphate + enterobacterial-common-antigen-x3-undecaprenyl-diphosphate in the periplasm. enterobacterial common antigen polymerase periplasm, encoded by wecF and wzzE.
- enterobacterial-common-antigen-x3-undecaprenyl-diphosphate + Undecaprenyl-diphospho-N-acetylglucosamine-N-acetylmannosaminuronate-N-acetamido-4-6-dideoxy-D-galactose → H + Undecaprenyl-diphosphate + enterobacterial-common-antigen-x4-undecaprenyl-diphosphate in the periplasm. enterobacterial common antigen polymerase periplasm, encoded by wecF and wzzE.
- enterobacterial-common-antigen-x4-undecaprenyl-diphosphate + core-oligosaccharide-lipid-A → H + Undecaprenyl-diphosphate + enterobacterial-common-antigen-x4-core-oligosaccharide-lipid-A in the periplasm. enterobacterial common antigen x4 O antigen ligase periplasm, encoded by rfaL.
- enterobacterial-common-antigen-x4-core-oligosaccharide-lipid-A [periplasm] → enterobacterial-common-antigen-x4-core-oligosaccharide-lipid-A [extracellular]. enterobacterial common antigen x4 core oligosaccharide lipid A transport periplasm to extracellular, no gene assigned.
- H2O + Phosphoenolpyruvate + D-Arabinose-5-phosphate → Phosphate + 3-Deoxy-D-manno-octulosonate-8-phosphate in the cytosol. 3 deoxy D manno octulosonic acid 8 phosphate synthase (EC 2.5.1.55), encoded by kdsA.
- H2O + 3-Deoxy-D-manno-octulosonate-8-phosphate → Phosphate + 3-Deoxy-D-manno-2-octulosonate in the cytosol. 3 deoxy manno octulosonate 8 phosphatase (EC 3.1.3.45), encoded by yrbI.
- 3-Deoxy-D-manno-2-octulosonate + CTP → Diphosphate + CMP-3-deoxy-D-manno-octulosonate in the cytosol. 3 deoxy manno octulosonate cytidylyltransferase (EC 2.7.7.38), encoded by kdsB.
- 2-3-2-3-Tetrakis-beta-hydroxymyristoyl-D-glucosaminyl-1-6-beta-D-glucosamine-1-4-bisphosphate + CMP-3-deoxy-D-manno-octulosonate → H + CMP + KDO-lipid-IV-A in the cytosol. 3 deoxy D manno octulosonic acid transferase (EC 2.4.99.12), encoded by kdtA.
- CMP-3-deoxy-D-manno-octulosonate + KDO-lipid-IV-A → KDO-2-lipid-IV-A + H + CMP in the cytosol. 3 deoxy D manno octulosonic acid transferase (EC 2.4.99.13), encoded by kdtA.
- KDO-2-lipid-IV-A + Dodecanoyl-ACP-n-C120ACP → apoprotein-acyl-carrier-protein + KDO-2-lipid-IV-A-with-laurate in the cytosol. Endotoxin Synthesis lauroyl transferase (EC 2.3.1.241), encoded by htrB.
- UDP-N-acetyl-D-glucosamine + R-3-Hydroxytetradecanoyl-acyl-carrier-protein ⇌ apoprotein-acyl-carrier-protein + UDP-3-O-3-hydroxytetradecanoyl-N-acetylglucosamine in the cytosol. UDP N acetylglucosamine acyltransferase (EC 2.3.1.129), encoded by acpP and lpxA.
- H2O + UDP-3-O-3-hydroxytetradecanoyl-N-acetylglucosamine → Acetate + UDP-3-O-3-hydroxytetradecanoyl-D-glucosamine in the cytosol. UDP 3 O acetylglucosamine deacetylase (EC 3.5.1.108), encoded by lpxC.
- R-3-Hydroxytetradecanoyl-acyl-carrier-protein + UDP-3-O-3-hydroxytetradecanoyl-D-glucosamine → apoprotein-acyl-carrier-protein + H + UDP-2-3-bis-3-hydroxytetradecanoyl-glucosamine in the cytosol. UDP 3 O 3 hydroxymyristoyl glucosamine acyltransferase (EC 2.3.1.191), encoded by lpxD.
- 2-3-Bis-3-hydroxytetradecanoyl-beta-D-glucosaminyl-1-phosphate + UDP-2-3-bis-3-hydroxytetradecanoyl-glucosamine → Lipid-A-Disaccharide + UDP + H in the cytosol. Lipid A disaccaride synthase (EC 2.4.1.182), encoded by lpxB.
- Lipid-A-Disaccharide + ATP → H + ADP + 2-3-2-3-Tetrakis-beta-hydroxymyristoyl-D-glucosaminyl-1-6-beta-D-glucosamine-1-4-bisphosphate in the cytosol. Tetraacyldisaccharide 4 kinase (EC 2.7.1.130), encoded by lpxK.
- H2O + UDP-2-3-bis-3-hydroxytetradecanoyl-glucosamine → 2 H + UMP + 2-3-Bis-3-hydroxytetradecanoyl-beta-D-glucosaminyl-1-phosphate in the cytosol. UDP sugar hydrolase (EC 3.6.1.54), encoded by lpxH.
- KDO-2-lipid-IV-A-with-laurate + Myristoyl-ACP-n-C140ACP → apoprotein-acyl-carrier-protein + KDO-2-lipid-A in the cytosol. Endotoxin Synthesis myristoyl transferase (EC 2.3.1.243), encoded by msbB.
- ADP-L-glycero-D-manno-heptose + KDO-2-lipid-A → H + heptosyl-kdo2-lipidA + ADP in the cytosol. heptosyltransferase I LPS core synthesis (EC 2.4), encoded by rfaC.
- ADP-L-glycero-D-manno-heptose + heptosyl-kdo2-lipidA → heptosyl-heptosyl-kdo2-lipidA + H + ADP in the cytosol. heptosyltransferase II LPS core synthesis (EC 2), encoded by rfaF.
- heptosyl-heptosyl-kdo2-lipidA + ATP → phospho-heptosyl-heptosyl-kdo2-lipidA + H + ADP in the cytosol. LPS heptose kinase I LPS core synthesis, encoded by rfaP.
- ADP-L-glycero-D-manno-heptose + phospho-heptosyl-heptosyl-kdo2-lipidA → H + ADP + heptosyl-phospho-heptosyl-heptosyl-kdo2-lipidA in the cytosol. heptosyltransferase III LPS core synthesis, encoded by rfaQ.
- ATP + heptosyl-phospho-heptosyl-heptosyl-kdo2-lipidA → H + ADP + phospho-heptosyl-phospho-heptosyl-heptosyl-kdo2-lipidA in the cytosol. LPS heptose kinase II LPS core synthesis, encoded by rfaY.
- CMP-3-deoxy-D-manno-octulosonate + phospho-heptosyl-phospho-heptosyl-heptosyl-kdo2-lipidA → H + CMP + kdo-phospho-heptosyl-phospho-heptosyl-heptosyl-kdo2-lipidA in the cytosol. 3 deoxy D manno octulosonic acid transferase III LPS core biosynthesis, encoded by rfaZ.
- dTDP-L-rhamnose + kdo-phospho-heptosyl-phospho-heptosyl-heptosyl-kdo2-lipidA → dTDP + H + inner-core-oligosaccharide-lipid-A-E-coli in the cytosol. rhamnosyltransferase I LPS core biosynthesis, encoded by yibR.
- inner-core-oligosaccharide-lipid-A-E-coli + UDPglucose → UDP + glucosyl-inner-core-oligosaccharide-lipid-A + H in the cytosol. glucosyltransferase I LPS core synthesis, encoded by rfaG.
- glucosyl-inner-core-oligosaccharide-lipid-A + UDPglucose → UDP + H + galactosyl-glucosyl-inner-core-oligosaccharide-lipid-A in the cytosol. galactosyltransferase I LPS core synthesis, encoded by rfaB.
- UDPglucose + galactosyl-glucosyl-inner-core-oligosaccharide-lipid-A → glucosyl-galactosyl-glucosyl-inner-core-oligosaccharide-lipid-A + UDP + H in the cytosol. glucosyltransferase II LPS core synthesis, encoded by rfaI.
- glucosyl-galactosyl-glucosyl-inner-core-oligosaccharide-lipid-A + UDPglucose → UDP + glucosyl-glucosyl-galactosyl-glucosyl-inner-core-oligosaccharide-lipid-A + H in the cytosol. glucosyltransferase III LPS core synthesis, encoded by rfaJ.
- ADP-L-glycero-D-manno-heptose + glucosyl-glucosyl-galactosyl-glucosyl-inner-core-oligosaccharide-lipid-A → core-oligosaccharide-lipid-A + H + ADP in the cytosol. heptosyltransferase IV LPS core synthesis (EC 2.4.1.56), encoded by rfaK.
- H2O [cytosol] + core-oligosaccharide-lipid-A [cytosol] + ATP [cytosol] → Phosphate [cytosol] + H [cytosol] + ADP [cytosol] + core-oligosaccharide-lipid-A [periplasm]. core oligosaccharide lipid A transport via ABC system periplasm, encoded by msbA.
- core-oligosaccharide-lipid-A [periplasm] → core-oligosaccharide-lipid-A [extracellular]. core oligosaccharide lipid A transport via vector periplasm to extracellular, no gene assigned.
- core-oligosaccharide-lipid-A + Hexadecanoate-n-C160 + H → hepta-acylated-core-oligosaccharide-lipid-A-E-coli + H2O in the extracellular. core oligosaccharide lipid Ahexadecanoate transferase n C160  extracellular membrane, encoded by pagP.
- core-oligosaccharide-lipid-A + undecaprenyl-phosphate-4-amino-4-deoxy-L-arabinose → 4-Amino-4-deoxy-L-arabinose-modified-core-oligosaccharide-lipid-A + Undecaprenyl-phosphate in the periplasm. 4 amino 4 deoxy L arabinotransferase LPS lipid A modification periplasmic face of membrane, encoded by pqaB.
- 4-Amino-4-deoxy-L-arabinose-modified-core-oligosaccharide-lipid-A [periplasm] → 4-Amino-4-deoxy-L-arabinose-modified-core-oligosaccharide-lipid-A [extracellular]. arabinose modified core oligosaccharide lipid A transport via vector periplasm to extracellular, no gene assigned.
- Undecaprenyl-phosphate [periplasm] → Undecaprenyl-phosphate [cytosol]. undecaprenyl phosphate transport cytoplasm to periplasm, no gene assigned.
- Undecaprenyl-phosphate + uridine-5--diphospho-beta-4-deoxy-4-formamido-L-arabinose → UDP + undecaprenyl-phosphate-4-amino-4-formyl-L-arabinose in the cytosol. undecaprenyl phosphate L Ara4FN transferase, encoded by pmrF.
- H2O + undecaprenyl-phosphate-4-amino-4-formyl-L-arabinose → undecaprenyl-phosphate-4-amino-4-deoxy-L-arabinose + Formate in the cytosol. undecaprenyl phosphate L Ara4FN formylase, no gene assigned.
- undecaprenyl-phosphate-4-amino-4-deoxy-L-arabinose [cytosol] → undecaprenyl-phosphate-4-amino-4-deoxy-L-arabinose [periplasm]. transport cytoplasm to periplasm, no gene assigned.
- Undecaprenyl-phosphate + UDPgalactose → Undecaprenyl-diphosphate-galactose + UMP in the cytosol. galactosyltransferase LPS O antigen biosynthesis, encoded by rfbP.
- Undecaprenyl-diphosphate-galactose + dTDP-L-rhamnose → Undecaprenyl-diphosphate-galactose-rhamnose + dTDP + H in the cytosol. rhamnosyl transferase LPS O antigen biosynthesis, encoded by rfbN.
- GDP-D-mannose + Undecaprenyl-diphosphate-galactose-rhamnose → H + GDP + Undecaprenyl-diphosphate-galactose-rhamnose-mannose in the cytosol. mannosyl transferase LPS O antigen biosynthesis, encoded by rfbU.
- CDP-abequose + Undecaprenyl-diphosphate-galactose-rhamnose-mannose → Undecaprenyl-diphosphate-galactose-rhamnose-mannose-abequose + CDP + H in the cytosol. abequosyl transferase LPS O antigen biosynthesis, encoded by rfbV.
- Undecaprenyl-diphosphate-galactose-rhamnose-mannose-abequose [cytosol] → Undecaprenyl-diphosphate-galactose-rhamnose-mannose-abequose [periplasm]. Undecaprenyl diphosphate galactose rhamnose mannose abequose flippase cytoplasm to periplasm, encoded by rfbX.
- 2 Undecaprenyl-diphosphate-galactose-rhamnose-mannose-abequose → H + Undecaprenyl-diphosphate + Undecaprenyl-diphosphate-O-antigene-2x in the periplasm. O antigen polymerase 1 periplasm, encoded by rfc.
- Undecaprenyl-diphosphate-galactose-rhamnose-mannose-abequose + Undecaprenyl-diphosphate-O-antigene-2x → H + Undecaprenyl-diphosphate + Undecaprenyl-diphosphate-O-antigene-3x in the periplasm. O antigen polymerase 2 periplasm, encoded by rfc.
- Undecaprenyl-diphosphate-O-antigene-3x + Undecaprenyl-diphosphate-galactose-rhamnose-mannose-abequose → H + Undecaprenyl-diphosphate + Undecaprenyl-diphosphate-O-antigene-4x in the periplasm. O antigen polymerase 3 periplasm, encoded by rfc.
- Undecaprenyl-diphosphate-galactose-rhamnose-mannose-abequose + Undecaprenyl-diphosphate-O-antigene-4x → H + Undecaprenyl-diphosphate + Undecaprenyl-diphosphate-O-antigene-5x in the periplasm. O antigen polymerase 4 periplasm, encoded by rfc.
- Undecaprenyl-diphosphate-galactose-rhamnose-mannose-abequose + Undecaprenyl-diphosphate-O-antigene-5x → H + Undecaprenyl-diphosphate + Undecaprenyl-diphosphate-O-antigene-6x in the periplasm. O antigen polymerase 5 periplasm, encoded by rfc.
- Undecaprenyl-diphosphate-O-antigene-6x + Undecaprenyl-diphosphate-galactose-rhamnose-mannose-abequose → H + Undecaprenyl-diphosphate + Undecaprenyl-diphosphate-O-antigene-7x in the periplasm. O antigen polymerase 6 periplasm, encoded by rfc.
- Undecaprenyl-diphosphate-galactose-rhamnose-mannose-abequose + Undecaprenyl-diphosphate-O-antigene-7x → H + Undecaprenyl-diphosphate-O-antigene-8x + Undecaprenyl-diphosphate in the periplasm. O antigen polymerase 7 periplasm, encoded by rfc.
- Undecaprenyl-diphosphate-O-antigene-8x + Undecaprenyl-diphosphate-galactose-rhamnose-mannose-abequose → H + Undecaprenyl-diphosphate + Undecaprenyl-diphosphate-O-antigene-9x in the periplasm. O antigen polymerase 8 periplasm, encoded by rfc.
- Undecaprenyl-diphosphate-O-antigene-9x + Undecaprenyl-diphosphate-galactose-rhamnose-mannose-abequose → H + Undecaprenyl-diphosphate + Undecaprenyl-diphosphate-O-antigene-10x in the periplasm. O antigen polymerase 9 periplasm, encoded by rfc.
- Undecaprenyl-diphosphate-O-antigene-10x + Undecaprenyl-diphosphate-galactose-rhamnose-mannose-abequose → H + Undecaprenyl-diphosphate + Undecaprenyl-diphosphate-O-antigene-11x in the periplasm. O antigen polymerase 10 periplasm, encoded by rfc.
- Undecaprenyl-diphosphate-galactose-rhamnose-mannose-abequose + Undecaprenyl-diphosphate-O-antigene-11x → H + Undecaprenyl-diphosphate-O-antigene-12x + Undecaprenyl-diphosphate in the periplasm. O antigen polymerase 11 periplasm, encoded by rfc.
- Undecaprenyl-diphosphate-O-antigene-12x + Undecaprenyl-diphosphate-galactose-rhamnose-mannose-abequose → H + Undecaprenyl-diphosphate + Undecaprenyl-diphosphate-O-antigene-13x in the periplasm. O antigen polymerase 12 periplasm, encoded by rfc.
- Undecaprenyl-diphosphate-O-antigene-13x + Undecaprenyl-diphosphate-galactose-rhamnose-mannose-abequose → H + Undecaprenyl-diphosphate + Undecaprenyl-diphosphate-O-antigene-14x in the periplasm. O antigen polymerase 13 periplasm, encoded by rfc.
- Undecaprenyl-diphosphate-galactose-rhamnose-mannose-abequose + Undecaprenyl-diphosphate-O-antigene-14x → H + Undecaprenyl-diphosphate-O-antigene-15x + Undecaprenyl-diphosphate in the periplasm. O antigen polymerase 14 periplasm, encoded by rfc.
- Undecaprenyl-diphosphate-O-antigene-15x + Undecaprenyl-diphosphate-galactose-rhamnose-mannose-abequose → H + Undecaprenyl-diphosphate + Undecaprenyl-diphosphate-O-antigene-16x in the periplasm. O antigen polymerase 15 periplasm, encoded by rfc.
- Undecaprenyl-diphosphate-galactose-rhamnose-mannose-abequose + Undecaprenyl-diphosphate-O-antigene-16x → H + Undecaprenyl-diphosphate + Undecaprenyl-diphosphate-O-antigene-17x in the periplasm. O antigen polymerase 16 periplasm, encoded by rfc.
- Undecaprenyl-diphosphate-galactose-rhamnose-mannose-abequose + Undecaprenyl-diphosphate-O-antigene-17x → H + Undecaprenyl-diphosphate + Undecaprenyl-diphosphate-O-antigene-18x in the periplasm. O antigen polymerase 17 periplasm, encoded by rfc.
- Undecaprenyl-diphosphate-O-antigene-18x + Undecaprenyl-diphosphate-galactose-rhamnose-mannose-abequose → H + Undecaprenyl-diphosphate + Undecaprenyl-diphosphate-O-antigene-19x in the periplasm. O antigen polymerase 18 periplasm, encoded by rfc.
- Undecaprenyl-diphosphate-galactose-rhamnose-mannose-abequose + Undecaprenyl-diphosphate-O-antigene-19x → H + Undecaprenyl-diphosphate + Undecaprenyl-diphosphate-O-antigene-20x in the periplasm. O antigen polymerase 19 periplasm, encoded by rfc.
- core-oligosaccharide-lipid-A + Undecaprenyl-diphosphate-O-antigene-20x → H + Undecaprenyl-diphosphate + O-antigen-x20-core-oligosaccharide-lipid-A in the periplasm. O antigen x20 ligase periplasm, encoded by rfaL.
- O-antigen-x20-core-oligosaccharide-lipid-A [periplasm] → O-antigen-x20-core-oligosaccharide-lipid-A [extracellular]. O antigen x20 core oligosaccharide lipid A transport periplasm to extracellular, no gene assigned.
- H2O [cytosol] + KDO-2-lipid-A [cytosol] + ATP [cytosol] → KDO-2-lipid-A [periplasm] + H [cytosol] + ADP [cytosol] + Phosphate [cytosol]. lipid A transport via ABC system periplasm, encoded by msbA.
- KDO-2-lipid-A [periplasm] → KDO-2-lipid-A [extracellular]. lipid A transport via vector periplasm to extracellular, no gene assigned.
- KDO-2-lipid-A + Hexadecanoate-n-C160 + H → H2O + hepta-acylated-KDO-2-lipid-A in the extracellular. Lipid Ahexadecanoate transferase n C160  extracellular membrane, encoded by pagP.
- KDO-2-lipid-A + phosphatidylethanolamine-dihexadec-9enoyl-n-C161 → phosphoethanolamine-KDO-2-lipid-A + 1-2-Diacyl-sn-glycerol-dihexadec-9-enoyl-n-C161 in the periplasm. phosphoethanolamine transferase c C161, encoded by yhjW.
- phosphoethanolamine-KDO-2-lipid-A [periplasm] → phosphoethanolamine-KDO-2-lipid-A [extracellular]. phosphoethanolamine lipid A transport via vector periplasm to extracellular, no gene assigned.
- KDO-2-lipid-A + phosphatidylethanolamine-dioctadec-11-enoyl-n-C181 → phosphoethanolamine-KDO-2-lipid-A + 1-2-Diacyl-sn-glycerol-dioctadec-11-enoyl-n-C181 in the periplasm. phosphoethanolamine transferase c C161, encoded by yhjW.
- KDO-2-lipid-IV-A + cis-hexadec-9-enoyl-acyl-carrier-protein-n-C161 → apoprotein-acyl-carrier-protein + KDO-2-lipid-IV-A-with-palmitoleoyl in the cytosol. Endotoxin Synthesis palmitoleoyl ACP, encoded by ddg.
- Myristoyl-ACP-n-C140ACP + KDO-2-lipid-IV-A-with-palmitoleoyl → apoprotein-acyl-carrier-protein + cold-adapted-KDO-2-lipid-A in the cytosol. Endotoxin Synthesis myristoyl transferase, encoded by msbB.
- H2O [cytosol] + cold-adapted-KDO-2-lipid-A [cytosol] + ATP [cytosol] → cold-adapted-KDO-2-lipid-A [periplasm] + H [cytosol] + ADP [cytosol] + Phosphate [cytosol]. lipid cold A transport via ABC system periplasm, encoded by msbA.
- cold-adapted-KDO-2-lipid-A [periplasm] → cold-adapted-KDO-2-lipid-A [extracellular]. cold lipid A transport via vector periplasm to extracellular, no gene assigned.
- Sedoheptulose-7-phosphate → D-Glycero-D-manno-heptose-7-phosphate in the cytosol. sedoheptulose 7 phosphate isomerase (EC 5.3.1.28), encoded by ghmA.
- ATP + D-Glycero-D-manno-heptose-7-phosphate → D-Glycero-D-manno-heptose-1-7-bisphosphate + H + ADP in the cytosol. D glycero D manno heptose 7 phosphate kinase, encoded by rfaE.
- H2O + D-Glycero-D-manno-heptose-1-7-bisphosphate → Phosphate + D-Glycero-D-manno-heptose-1-phosphate in the cytosol. D glycero D manno heptose 1 7 bisphosphate phosphatase, encoded by yaeD.
- D-Glycero-D-manno-heptose-1-phosphate + H + ATP → ADP-D-glycero-D-manno-heptose + Diphosphate in the cytosol. D glycero D manno hepose 1 phosphate adenyltransferase (EC 2.7.7.70), encoded by rfaE.
- ADP-D-glycero-D-manno-heptose → ADP-L-glycero-D-manno-heptose in the cytosol. ADP D glycero D manno heptose epimerase (EC 5.1.3.20), encoded by rfaD.
- UDP-D-glucuronate + Nicotinamide-adenine-dinucleotide → CO2 + Nicotinamide-adenine-dinucleotide--reduced + UDP-4-keto-pyranose in the cytosol. UDP glucuronate C 4  decarboxylase (EC 1.1.1.305), encoded by yfbG.
- L-Glutamate + UDP-4-keto-pyranose ⇌ 2-Oxoglutarate + uridine-5--diphospho-beta-4-deoxy-4-amino-L-arabinose in the cytosol. UDP 4  ketopentoseUDP 4 amino 4 deoxy L arabinose aminotransferase (EC 2.6.1.87), encoded by yfbE.
- uridine-5--diphospho-beta-4-deoxy-4-amino-L-arabinose + 10-Formyltetrahydrofolate → H + uridine-5--diphospho-beta-4-deoxy-4-formamido-L-arabinose + 5-6-7-8-Tetrahydrofolate in the cytosol. UDP L Ara4N formyltransferase (EC 2.1.2.13), encoded by yfbG.

Genes: rfaD, msbA, rfaL, wecF, wzzE, wzxE, htrB, msbB, ddg, rfaB, rfaG, rfaI, rfaJ, rfaE, yaeD, rfaP, rfaY, rfaC, rfaF, rfaQ, rfaK, kdsB, yrbI, kdsA, pqaB, lpxB, kdtA, rfaZ, yhjW, yibR, ghmA, lpxK, lpxD, acpP, lpxA, yfbG, yfbE, lpxC, pmrF, lpxH, rfbX, rfbP, rfbN, rfbU, rfbV, rfc, pagP